Pathway: Nicotinate and nicotinamide metabolism - Shewanella baltica BA175
KEGG pathway sbb00760
Organism: Shewanella baltica BA175 (Prokaryotes > Bacteria > other Gammaproteobacteria > Shewanella)
The steps and any description are KEGG's general ones. This genome's genes are matched to them by orthology.
Class: Metabolism > Metabolism of cofactors and vitamins

NAD biosynthesis, aspartate => quinolinate => NAD (module M00115, complete in this genome):
(1) L-Aspartate => Iminoaspartate. L-Aspartate + Oxygen <=> Iminoaspartate + Hydrogen peroxide (R00481, EC 1.4.3.16). Catalysed by L-aspartate oxidase: Sbal175_3089.
(2) Iminoaspartate => Quinolinate. Quinolinate + 2 H2O + Orthophosphate <=> Iminoaspartate + Glycerone phosphate (R04292, EC 2.5.1.72). Catalysed by quinolinate synthase: Sbal175_2267.
(3) Quinolinate => Nicotinate D-ribonucleotide. Nicotinate D-ribonucleotide + Diphosphate + CO2 <=> Quinolinate + 5-Phospho-alpha-D-ribose 1-diphosphate (R03348, EC 2.4.2.19). Catalysed by nicotinate-nucleotide pyrophosphorylase (carboxylating): Sbal175_0489.
(4) Nicotinate D-ribonucleotide <=> Deamino-NAD+. ATP + Nicotinate D-ribonucleotide <=> Diphosphate + Deamino-NAD+ (R03005, EC 2.7.7.18). Catalysed by nicotinate-nucleotide adenylyltransferase: Sbal175_1093.
(5) Deamino-NAD+ => NAD+. ATP + Deamino-NAD+ + Ammonia <=> AMP + Diphosphate + NAD+ (R00189, EC 6.3.1.5). Catalysed by NAD+ synthase: Sbal175_1785.

Further reactions:
Succinate semialdehyde => Succinate. Succinate semialdehyde + NAD+ + H2O <=> Succinate + NADH + H+ (R00713, EC 1.2.1.16). Catalysed by succinate-semialdehyde dehydrogenase / glutarate-semialdehyde dehydrogenase: Sbal175_1015, Sbal175_3157.
Succinate semialdehyde => Succinate. Succinate semialdehyde + NADP+ + H2O <=> Succinate + NADPH + H+ (R00714, EC 1.2.1.16, 1.2.1.79). Catalysed by succinate-semialdehyde dehydrogenase / glutarate-semialdehyde dehydrogenase: Sbal175_1015, Sbal175_3157.
Nicotinate D-ribonucleotide => Nicotinate D-ribonucleoside. Nicotinate D-ribonucleotide + H2O <=> Nicotinate D-ribonucleoside + Orthophosphate (R03346, EC 3.1.3.5). Catalysed by 5'-nucleotidase: Sbal175_1350; 5'-nucleotidase: Sbal175_2609; 5'/3'-nucleotidase: Sbal175_1230; 5'-nucleotidase / UDP-sugar diphosphatase: Sbal175_1744.
Nicotinate D-ribonucleoside <=> Nicotinate. Nicotinate D-ribonucleoside + Orthophosphate <=> Nicotinate + alpha-D-Ribose 1-phosphate + H+ (R02295, EC 2.4.2.1). Catalysed by purine-nucleoside phosphorylase: Sbal175_1142.
Deamino-NAD+ => Nicotinate D-ribonucleotide. Deamino-NAD+ + H2O <=> AMP + Nicotinate D-ribonucleotide (R03004, EC 3.6.1.9). Catalysed by nucleoside triphosphate diphosphatase: Sbal175_1223.
NAD+ => Nicotinamide D-ribonucleotide. NAD+ + H2O <=> AMP + Nicotinamide D-ribonucleotide (R00103, EC 3.6.1.9). Catalysed by nucleoside triphosphate diphosphatase: Sbal175_1223.
Nicotinamide D-ribonucleotide <=> NAD+. ATP + Nicotinamide D-ribonucleotide <=> Diphosphate + NAD+ (R00137, EC 2.7.7.18). Catalysed by nicotinate-nucleotide adenylyltransferase: Sbal175_1093.
NAD+ => NADP+. ATP + NAD+ <=> ADP + NADP+ (R00104, EC 2.7.1.23). Catalysed by NAD+ kinase: Sbal175_2982.
NAD+ => Nicotinamide. NAD+ + Histone N6-acetyl-L-lysine + H2O <=> Nicotinamide + Histone-L-lysine + O-Acetyl-ADP-ribose + H+ (R10633, EC 2.3.1.286). Catalysed by NAD-dependent protein deacetylase/lipoamidase: Sbal175_1870.
NAD+ => Nicotinamide. NAD+ + Protein N6-acetyl-L-lysine + H2O <=> Nicotinamide + Protein lysine + O-Acetyl-ADP-ribose + H+ (R10634, EC 2.3.1.286). Catalysed by NAD-dependent protein deacetylase/lipoamidase: Sbal175_1870.
NAD+ <=> NADP+. NADPH + NAD+ + H+ <=> NADP+ + NADH + H+ (R13176, EC 7.1.1.1). Catalysed by proton-translocating NAD(P)+ transhydrogenase subunit alpha: Sbal175_0947; proton-translocating NAD(P)+ transhydrogenase subunit beta: Sbal175_0946.
Nicotinamide D-ribonucleotide => Nicotinate D-ribonucleotide. Nicotinamide D-ribonucleotide + H2O <=> Nicotinate D-ribonucleotide + Ammonia (R02322, EC 3.5.1.42). Catalysed by nicotinamide-nucleotide amidase: Sbal175_0282.
Nicotinamide D-ribonucleotide => Nicotinamide-beta-riboside. Nicotinamide D-ribonucleotide + H2O <=> Nicotinamide-beta-riboside + Orthophosphate (R02323, EC 3.1.3.5). Catalysed by 5'-nucleotidase: Sbal175_1350; 5'-nucleotidase: Sbal175_2609; 5'/3'-nucleotidase: Sbal175_1230; 5'-nucleotidase / UDP-sugar diphosphatase: Sbal175_1744.
Nicotinamide-beta-riboside <=> Nicotinamide. Nicotinamide-beta-riboside + Orthophosphate <=> Nicotinamide + alpha-D-Ribose 1-phosphate (R02294, EC 2.4.2.1). Catalysed by purine-nucleoside phosphorylase: Sbal175_1142.

Modules complete in this genome:
NAD biosynthesis, aspartate => quinolinate => NAD (M00115)
